# Degradation of aromatic compounds - Sphingomonas sp. MM-1
KEGG pathway sphm01220
Organism: Sphingomonas sp. MM-1 (Prokaryotes > Bacteria > Alphaproteobacteria > Sphingomonas)
Genes are placed on KEGG's reference pathway by orthology. The organism may not use every step.
Class: Pathway map

[Benzoate degradation, benzoate => catechol / methylbenzoate => methylcatechol (module M00551, complete in this genome)]
Step 1: Benzoate => (1R,6S)-1,6-Dihydroxycyclohexa-2,4-diene-1-carboxylate. Benzoate + NADH + H+ + Oxygen <=> (1R,6S)-1,6-Dihydroxycyclohexa-2,4-diene-1-carboxylate + NAD+ (R05621, EC 1.14.12.10). Catalysed by benzoate/toluate 1,2-dioxygenase subunit alpha: G432_15100; benzoate/toluate 1,2-dioxygenase subunit beta: G432_15095; benzoate/toluate 1,2-dioxygenase reductase component: G432_15090.
Step 2: (1R,6S)-1,6-Dihydroxycyclohexa-2,4-diene-1-carboxylate => Catechol. (1R,6S)-1,6-Dihydroxycyclohexa-2,4-diene-1-carboxylate + NAD+ <=> Catechol + NADH + CO2 + H+ (R00813, EC 1.3.1.25). Catalysed by dihydroxycyclohexadiene carboxylate dehydrogenase: benD (G432_15085).
Step 3: New starting compound: Toluate => cis-1,2-Dihydroxy-4-methylcyclohexa-3,5-diene-1-carboxylate. Toluate + Oxygen + NADH + H+ <=> cis-1,2-Dihydroxy-4-methylcyclohexa-3,5-diene-1-carboxylate + NAD+ (R05290, EC 1.14.12.-). Catalysed by benzoate/toluate 1,2-dioxygenase subunit alpha: G432_15100; benzoate/toluate 1,2-dioxygenase subunit beta: G432_15095; benzoate/toluate 1,2-dioxygenase reductase component: G432_15090.
Step 4: cis-1,2-Dihydroxy-4-methylcyclohexa-3,5-diene-1-carboxylate => 4-Methylcatechol. cis-1,2-Dihydroxy-4-methylcyclohexa-3,5-diene-1-carboxylate + NAD+ <=> 4-Methylcatechol + CO2 + NADH + H+ (R05292, EC 1.3.1.67). Catalysed by dihydroxycyclohexadiene carboxylate dehydrogenase: benD.
Step 5: New starting compound: o-Toluate => 1,2-Dihydroxy-6-methylcyclohexa-3,5-dienecarboxylate. o-Toluate + Oxygen + NADH + H+ <=> 1,2-Dihydroxy-6-methylcyclohexa-3,5-dienecarboxylate + NAD+ (R05428, EC 1.14.12.-). Catalysed by benzoate/toluate 1,2-dioxygenase subunit alpha: G432_15100; benzoate/toluate 1,2-dioxygenase subunit beta: G432_15095; benzoate/toluate 1,2-dioxygenase reductase component: G432_15090.
Step 6: 1,2-Dihydroxy-6-methylcyclohexa-3,5-dienecarboxylate => 2,3-Dihydroxytoluene. 1,2-Dihydroxy-6-methylcyclohexa-3,5-dienecarboxylate + NAD+ <=> 2,3-Dihydroxytoluene + NADH + CO2 + H+ (R05314, EC 1.3.1.68). Catalysed by dihydroxycyclohexadiene carboxylate dehydrogenase: benD.
Step 7: New starting compound: m-Methylbenzoate => 1,6-Dihydroxy-5-methylcyclohexa-2,4-dienecarboxylate. m-Methylbenzoate + NADH + Oxygen + H+ <=> 1,6-Dihydroxy-5-methylcyclohexa-2,4-dienecarboxylate + NAD+ (R05665, EC 1.14.12.-). Catalysed by benzoate/toluate 1,2-dioxygenase subunit alpha: G432_15100; benzoate/toluate 1,2-dioxygenase subunit beta: G432_15095; benzoate/toluate 1,2-dioxygenase reductase component: G432_15090.
Step 8: 1,6-Dihydroxy-5-methylcyclohexa-2,4-dienecarboxylate => 2,3-Dihydroxytoluene. 1,6-Dihydroxy-5-methylcyclohexa-2,4-dienecarboxylate + NAD+ <=> 2,3-Dihydroxytoluene + CO2 + NADH + H+ (R05309, EC 1.3.1.-). Catalysed by dihydroxycyclohexadiene carboxylate dehydrogenase: benD.

[Catechol ortho-cleavage, catechol => 3-oxoadipate (module M00568, complete in this genome)]
Step 1: Catechol => cis,cis-Muconate. Catechol + Oxygen <=> cis,cis-Muconate (R00817, EC 1.13.11.1). Catalysed by catechol 1,2-dioxygenase: G432_15105.
Step 2: cis,cis-Muconate <=> (S)-5-Oxo-2,5-dihydrofuran-2-acetate (R06989, EC 5.5.1.1). Catalysed by muconate cycloisomerase: G432_15115.
Step 3: (S)-5-Oxo-2,5-dihydrofuran-2-acetate <=> 2-Oxo-2,3-dihydrofuran-5-acetate (R06990, EC 5.3.3.4). Catalysed by muconolactone D-isomerase: G432_15110.
Step 4: 2-Oxo-2,3-dihydrofuran-5-acetate => 3-Oxoadipate. 2-Oxo-2,3-dihydrofuran-5-acetate + H2O <=> 3-Oxoadipate (R02991, EC 3.1.1.24). Catalysed by 3-oxoadipate enol-lactonase: G432_15065, G432_21700.

[Further reactions]
* 2-Hydroxy-2,4-pentadienoate => 4-Hydroxy-2-oxopentanoate. 2-Hydroxy-2,4-pentadienoate + H2O <=> 4-Hydroxy-2-oxopentanoate (R02601, EC 4.2.1.80). Catalysed by 2-oxopent-4-enoate/cis-2-oxohex-4-enoate hydratase: G432_01985.
* 4-Hydroxy-2-oxopentanoate => Pyruvate + Acetaldehyde. Acetaldehyde + Pyruvate <=> 4-Hydroxy-2-oxopentanoate (R00750, EC 4.1.3.39). Catalysed by 4-hydroxy 2-oxovalerate aldolase: G432_01975.
* Acetaldehyde => Acetyl-CoA. Acetaldehyde + CoA + NAD+ <=> Acetyl-CoA + NADH + H+ (R00228, EC 1.2.1.10). Catalysed by acetaldehyde dehydrogenase: G432_01980.
* 2-Hydroxy-cis-hex-2,4-dienoate => 4-Hydroxy-2-oxohexanoic acid. 2-Hydroxy-cis-hex-2,4-dienoate + H2O <=> 4-Hydroxy-2-oxohexanoic acid (R05864, EC 4.2.1.132). Catalysed by 2-oxopent-4-enoate/cis-2-oxohex-4-enoate hydratase: G432_01985.
* trans-Cinnamate => cis-3-(3-Carboxyethenyl)-3,5-cyclohexadiene-1,2-diol. trans-Cinnamate + Oxygen + NADH + H+ <=> cis-3-(3-Carboxyethenyl)-3,5-cyclohexadiene-1,2-diol + NAD+ (R06783, EC 1.14.12.19). Catalysed by 3-phenylpropionate/trans-cinnamate dioxygenase ferredoxin reductase component: G432_00945.
* 4-Methylbenzyl alcohol => p-Tolualdehyde. 4-Methylbenzyl alcohol + NAD+ <=> p-Tolualdehyde + NADH + H+ (R05282, EC 1.1.1.90). Catalysed by aryl-alcohol dehydrogenase: G432_19815.
* 2-Methylbenzyl alcohol => 2-Methylbenzaldehyde. 2-Methylbenzyl alcohol + NAD+ <=> 2-Methylbenzaldehyde + NADH + H+ (R05348, EC 1.1.1.90). Catalysed by aryl-alcohol dehydrogenase: G432_19815.
* 3-Methylbenzyl alcohol => 3-Methylbenzaldehyde. 3-Methylbenzyl alcohol + NAD+ <=> 3-Methylbenzaldehyde + NADH + H+ (R05347, EC 1.1.1.90). Catalysed by aryl-alcohol dehydrogenase: G432_19815.
* Benzyl alcohol => Benzaldehyde. Benzyl alcohol + NAD+ <=> Benzaldehyde + NADH + H+ (R01763, EC 1.1.1.90). Catalysed by aryl-alcohol dehydrogenase: G432_19815.
* 4-Methylcatechol => 3-Methyl-cis,cis-hexadienedioate. 4-Methylcatechol + Oxygen <=> 3-Methyl-cis,cis-hexadienedioate (R05299, EC 1.13.11.1). Catalysed by catechol 1,2-dioxygenase: G432_15105.
* 3-Methyl-cis,cis-hexadienedioate <=> 3-Methylmuconolactone (R09229, EC 5.5.1.1). Catalysed by muconate cycloisomerase: G432_15115.
* Toluate => cis-1,2-Dihydroxy-4-methylcyclohexa-3,5-diene-1-carboxylate. Toluate + Oxygen + NADPH + H+ <=> cis-1,2-Dihydroxy-4-methylcyclohexa-3,5-diene-1-carboxylate + NADP+ (R05291, EC 1.14.12.-). Catalysed by benzoate/toluate 1,2-dioxygenase subunit alpha: G432_15100; benzoate/toluate 1,2-dioxygenase subunit beta: G432_15095; benzoate/toluate 1,2-dioxygenase reductase component: G432_15090.
* cis-1,2-Dihydroxy-4-methylcyclohexa-3,5-diene-1-carboxylate => 4-Methylcatechol. cis-1,2-Dihydroxy-4-methylcyclohexa-3,5-diene-1-carboxylate + NADP+ <=> 4-Methylcatechol + CO2 + NADPH + H+ (R05293, EC 1.3.1.67). Catalysed by dihydroxycyclohexadiene carboxylate dehydrogenase: benD.
* Benzoate => (1R,6S)-1,6-Dihydroxycyclohexa-2,4-diene-1-carboxylate. Benzoate + NADPH + H+ + Oxygen <=> (1R,6S)-1,6-Dihydroxycyclohexa-2,4-diene-1-carboxylate + NADP+ (R05622, EC 1.14.12.10). Catalysed by benzoate/toluate 1,2-dioxygenase subunit alpha: G432_15100; benzoate/toluate 1,2-dioxygenase subunit beta: G432_15095; benzoate/toluate 1,2-dioxygenase reductase component: G432_15090.
* 3,4-Dihydroxy-9,10-secoandrosta-1,3,5(10)-triene-9,17-dione => 3-Hydroxy-5,9,17-trioxo-4,5:9,10-disecoandrosta-1(10),2-dien-4-oate. 3,4-Dihydroxy-9,10-secoandrosta-1,3,5(10)-triene-9,17-dione + Oxygen <=> 3-Hydroxy-5,9,17-trioxo-4,5:9,10-disecoandrosta-1(10),2-dien-4-oate (R04597, EC 1.13.11.25). Catalysed by 3,4-dihydroxy-9,10-secoandrosta-1,3,5(10)-triene-9,17-dione 4,5-dioxygenase: G432_04775.
* 2-Chloromaleylacetate => 2-Maleylacetate. 2-Chloromaleylacetate + NADH <=> 2-Maleylacetate + NAD+ + Cl- (R05355, EC 1.3.1.32). Catalysed by maleylacetate reductase: G432_19745, G432_21280, G432_21925.
* Phenylpropanoate => cis-3-(Carboxy-ethyl)-3,5-cyclo-hexadiene-1,2-diol. Phenylpropanoate + Oxygen + NADH + H+ <=> cis-3-(Carboxy-ethyl)-3,5-cyclo-hexadiene-1,2-diol + NAD+ (R06782, EC 1.14.12.19). Catalysed by 3-phenylpropionate/trans-cinnamate dioxygenase ferredoxin reductase component: G432_00945.
* 1-Hydroxymethylnaphthalene => 1-Naphthaldehyde. 1-Hydroxymethylnaphthalene + NAD+ <=> 1-Naphthaldehyde + NADH + H+ (R06917, EC 1.1.1.1). Catalysed by S-(hydroxymethyl)glutathione dehydrogenase / alcohol dehydrogenase: G432_12585, G432_20600; alcohol dehydrogenase, propanol-preferring: G432_03540, G432_19585.
* (2-Naphthyl)methanol => 2-Naphthaldehyde. (2-Naphthyl)methanol + NAD+ <=> 2-Naphthaldehyde + NADH + H+ (R06927, EC 1.1.1.1). Catalysed by S-(hydroxymethyl)glutathione dehydrogenase / alcohol dehydrogenase: G432_12585, G432_20600; alcohol dehydrogenase, propanol-preferring: G432_03540, G432_19585.
* 2-Bromomaleylacetate => 2-Maleylacetate. 2-Bromomaleylacetate + NADH + H+ <=> 2-Maleylacetate + NAD+ + Bromide (R07781, EC 1.3.1.32). Catalysed by maleylacetate reductase: G432_19745, G432_21280, G432_21925.
* 2-Fluorobenzoate => 6-Fluorocyclohexadiene-cis,cis-1,2-diol-1-carboxylate. 2-Fluorobenzoate + NADH + H+ + Oxygen <=> 6-Fluorocyclohexadiene-cis,cis-1,2-diol-1-carboxylate + NAD+ (R08101, EC 1.14.12.10). Catalysed by benzoate/toluate 1,2-dioxygenase subunit alpha: G432_15100; benzoate/toluate 1,2-dioxygenase subunit beta: G432_15095; benzoate/toluate 1,2-dioxygenase reductase component: G432_15090.
* 3-Fluorobenzoate => 5-Fluorocyclohexadiene-cis,cis-1,2-diol-1-carboxylate. 3-Fluorobenzoate + NADH + H+ + Oxygen <=> 5-Fluorocyclohexadiene-cis,cis-1,2-diol-1-carboxylate + NAD+ (R08109, EC 1.14.12.10). Catalysed by benzoate/toluate 1,2-dioxygenase subunit alpha: G432_15100; benzoate/toluate 1,2-dioxygenase subunit beta: G432_15095; benzoate/toluate 1,2-dioxygenase reductase component: G432_15090.
* 5-Fluorocyclohexadiene-cis,cis-1,2-diol-1-carboxylate => 4-Fluorocatechol. 5-Fluorocyclohexadiene-cis,cis-1,2-diol-1-carboxylate + NAD+ <=> 4-Fluorocatechol + NADH + CO2 + H+ (R08112, EC 1.3.1.25). Catalysed by dihydroxycyclohexadiene carboxylate dehydrogenase: benD.
* 4-Fluorobenzoate => 4-Fluorocyclohexadiene-cis,cis-1,2-diol-1-carboxylate. 4-Fluorobenzoate + NADH + H+ + Oxygen <=> 4-Fluorocyclohexadiene-cis,cis-1,2-diol-1-carboxylate + NAD+ (R08110, EC 1.14.12.10). Catalysed by benzoate/toluate 1,2-dioxygenase subunit alpha: G432_15100; benzoate/toluate 1,2-dioxygenase subunit beta: G432_15095; benzoate/toluate 1,2-dioxygenase reductase component: G432_15090.
* 4-Fluorocyclohexadiene-cis,cis-1,2-diol-1-carboxylate => 4-Fluorocatechol. 4-Fluorocyclohexadiene-cis,cis-1,2-diol-1-carboxylate + NAD+ <=> 4-Fluorocatechol + NADH + CO2 + H+ (R08113, EC 1.3.1.25). Catalysed by dihydroxycyclohexadiene carboxylate dehydrogenase: benD.

[Modules complete in this genome]
* Benzoate degradation, benzoate => catechol / methylbenzoate => methylcatechol (M00551)
* Catechol ortho-cleavage, catechol => 3-oxoadipate (M00568)
